KBase model GCF_001652485.1: Glycine, serine and threonine metabolism
Organism: Brucella pseudogrignonensis
27 reactions and 46 genes.
The model file names no subsystems; reactions are grouped by the subsystem or pathway that their identifiers have in BiGG, VMH, KEGG or MetaCyc, so a group may be only a fragment of its pathway.

1. ATP:L-aspartate 4-phosphotransferase (rxn00337_c0), EC 2.7.2.4
   ATP + L-Aspartate ⇌ ADP + 4-Phospho-L-aspartate  (cytosol)
   Genes: A8A54_RS16615

2. L-Aspartate-4-semialdehyde:NADP+ oxidoreductase (phosphorylating) (rxn01643_c0), EC 1.2.1.11
   NADPH + H+ + 4-Phospho-L-aspartate → NADP + Phosphate + L-Aspartate4-semialdehyde  (cytosol)
   Genes: A8A54_RS10330

3. L-Homoserine:NAD+ oxidoreductase (rxn01301_c0), EC 1.1.1.3
   NAD + L-Homoserine ⇌ NADH + H+ + L-Aspartate4-semialdehyde  (cytosol)
   Genes: A8A54_RS19380 and A8A54_RS05960 and A8A54_RS07985

4. L-Homoserine:NADP+ oxidoreductase (rxn01302_c0), EC 1.1.1.3
   NADP + L-Homoserine ⇌ NADPH + H+ + L-Aspartate4-semialdehyde  (cytosol)
   Genes: A8A54_RS19380 and A8A54_RS05960 and A8A54_RS07985

5. ATP:(R)-glycerate 3-phosphotransferase (rxn01102_c0), EC 2.7.1.31
   ATP + Glycerate ⇌ ADP + H+ + 3-Phosphoglycerate  (cytosol)
   Genes: A8A54_RS01520 and A8A54_RS21495

6. 3-Phospho-D-glycerate:NAD+ 2-oxidoreductase (rxn01101_c0), EC 1.1.1.95
   NAD + 3-Phosphoglycerate ⇌ NADH + H+ + 3-Phosphonooxypyruvate  (cytosol)
   Genes: A8A54_RS10335 and A8A54_RS09555 and A8A54_RS16250 and A8A54_RS16160 and A8A54_RS21365 and A8A54_RS23180 and A8A54_RS21485 and A8A54_RS08620 and A8A54_RS08035 and A8A54_RS18230 and A8A54_RS20620 and A8A54_RS21490

7. 3-Phosphoserine:2-oxoglutarate aminotransferase (rxn02914_c0), EC 2.6.1.52
   2-Oxoglutarate + phosphoserine ⇌ L-Glutamate + 3-Phosphonooxypyruvate  (cytosol)
   Genes: A8A54_RS08625

8. Sarcosine:oxygen oxidoreductase (demethylating) (rxn00433_c0), EC 1.5.3.1
   H2O + O2 + Sarcosine → H2O2 + Glycine + Formaldehyde  (cytosol)
   Genes: A8A54_RS14640 and A8A54_RS00860 and A8A54_RS00850

9. 5,10-Methylenetetrahydrofolate:glycine hydroxymethyltransferase (rxn00692_c0), EC 2.1.2.1
   H2O + Glycine + 5-10-Methylenetetrahydrofolate ⇌ L-Serine + Tetrahydrofolate  (cytosol)
   Genes: A8A54_RS03320

10. L-serine ammonia-lyase (rxn00165_c0), EC 4.2.1.13, 4.3.1.17, 4.3.1.19
   L-Serine → NH3 + Pyruvate  (cytosol)
   Genes: A8A54_RS05480

11. L-serine hydro-lyase [adding 1-C-(indol-3-yl)glycerol 3-phosphate; L-tryptophan and glyceraldehyde-3-phosphate-forming] (rxn01964_c0), EC 4.2.1.20
   L-Serine + Indoleglycerol phosphate → H2O + L-Tryptophan + Glyceraldehyde3-phosphate  (cytosol)
   Genes: A8A54_RS17770 and A8A54_RS17760

12. S-aminomethyldihydrolipoylprotein:(6S)-tetrahydrofolate aminomethyltransferase (ammonia-forming) (rxn06600_c0), EC 2.1.2.10
   Tetrahydrofolate + S-Aminomethyldihydrolipoylprotein → NH3 + 5-10-Methylenetetrahydrofolate + Dihydrolipolprotein  (cytosol)
   Genes: A8A54_RS14795 and A8A54_RS14790

13. dihydrolipoylprotein:NAD+ oxidoreductase (rxn06493_c0), EC 1.8.1.4
   NAD + Dihydrolipolprotein ⇌ NADH + H+ + Lipoylprotein  (cytosol)
   Genes: (A8A54_RS14785 and A8A54_RS14790) or A8A54_RS14790

14. glycine:lipoylprotein oxidoreductase (decarboxylating and acceptor-aminomethylating) (rxn06377_c0), EC 1.4.4.2
   Glycine + H+ + Lipoylprotein → CO2 + S-Aminomethyldihydrolipoylprotein  (cytosol)
   Genes: A8A54_RS14785

15. glycine:oxygen oxidoreductase (deaminating) (rxn00269_c0), EC 1.4.3.19, 1.4.3.2, 1.4.3.3
   H2O + O2 + Glycine → NH3 + H2O2 + Glyoxalate  (cytosol)
   Genes: A8A54_RS00810

16. Succinyl-CoA:glycine C-succinyl-transferase(decarboxylating) (rxn00599_c0), EC 2.3.1.37
   Glycine + H+ + Succinyl-CoA → CoA + CO2 + 5-Aminolevulinate  (cytosol)
   Genes: A8A54_RS01330

17. L-threonine acetaldehyde-lyase (glycine-forming) (rxn00541_c0), EC 4.1.2.5
   L-Threonine ⇌ Glycine + Acetaldehyde  (cytosol)
   Genes: A8A54_RS11365

18. D-Glycerate:NADP+ 2-oxidoreductase (rxn01013_c0), EC 1.1.1.79, 1.1.1.81
   NADP + Glycerate ⇌ NADPH + H+ + Hydroxypyruvate  (cytosol)
   Genes: A8A54_RS18150

19. D-Glycerate:NAD+ 2-oxidoreductase (rxn01011_c0), EC 1.1.1.26, 1.1.1.29, 1.1.1.81
   NAD + Glycerate ⇌ NADH + H+ + Hydroxypyruvate  (cytosol)
   Genes: A8A54_RS18150

20. ATP:L-homoserine O-phosphotransferase (rxn01300_c0), EC 2.7.1.39
   ATP + L-Homoserine ⇌ ADP + H+ + O-Phospho-L-homoserine  (cytosol)
   Genes: A8A54_RS02205

21. O-phospho-L-homoserine phosphate-lyase (adding water;L-threonine-forming) (rxn01069_c0), EC 4.2.3.1, 4.2.99.2
   H2O + O-Phospho-L-homoserine → Phosphate + L-Threonine  (cytosol)
   Genes: A8A54_RS02260

22. L-threonine ammonia-lyase (2-oxobutanoate-forming) (rxn00737_c0), EC 4.3.1.19
   L-Threonine → NH3 + 2-Oxobutyrate  (cytosol)
   Genes: A8A54_RS16005 or A8A54_RS04855

23. O-phospho-L-serine phosphohydrolase (rxn00420_c0), EC 3.1.3.3
   H2O + phosphoserine → Phosphate + L-Serine  (cytosol)
   Genes: A8A54_RS06490

24. L-cystathionine cysteine-lyase (deaminating; 2-oxobutanoate-forming) (rxn00742_c0), EC 4.4.1.1
   H2O + Cystathionine → NH3 + L-Cysteine + 2-Oxobutyrate  (cytosol)
   Genes: A8A54_RS20065

25. choline dehydrogenase (rxn10770_c0), EC 1.1.1.1
   NAD + Choline ⇌ NADH + H+ + Betaine aldehyde  (cytosol)
   Genes: A8A54_RS18605 and A8A54_RS16110 and A8A54_RS17310 and A8A54_RS02410 and A8A54_RS07935

26. p-cumic alcohol:NAD+ oxidoreductase (rxn01867_c0), EC 1.2.1.8
   H2O + NAD + Betaine aldehyde → NADH + 2 H+ + BET  (cytosol)
   Genes: A8A54_RS02405

27. p-Cumic alcohol:NADP+ oxidoreductase (rxn01868_c0), EC 1.2.1.8
   H2O + NADP + Betaine aldehyde → NADPH + 2 H+ + BET  (cytosol)
   Genes: A8A54_RS02405